Reactions with no subsystem in an organism or community that the file does not name (part 3 of 3)
Subsystem of Ltho_smetana (saranicolesousa/S4WC), a genome-scale metabolic model of an organism or community that the file does not name. It holds 535 reactions and 166 genes.

359. (2E.6E)-farnesyl-diphosphate:isopentenyl-diphosphate farnesyltranstransferase (adding 3 isopentenyl units) (2.5.1.83) (UF01176_m)
   2-trans,6-trans-farnesyl diphosphate(3-) + 3 isopentenyl diphosphate → all-trans-hexaprenyl diphosphate + 3 diphosphate(3-)  (mitochondrion)
   Genes: XP_002555746.1

360. L-Serine:glyoxylate aminotransferase (2.6.1.45) (UF01223_x)
   glyoxylate + L-serine zwitterion → glycine zwitterion + 3-hydroxypyruvate  (peroxisome)
   Genes: XP_002555831.1

361. (2.7.4.3) (UF01422_m)
   UMP(2-) + UTP(4-) → 2 UDP(3-)  (mitochondrion)
   Genes: XP_002553922.1 or XP_002555654.1

362. sterol estarase (3.1.1.13) (UF01515_c)
   episterol ester + H2O → 9xi-episterol + fatty acid  (cytosol)
   Genes: XP_002554975.1

363. sterol estarase (3.1.1.13) (UF01516_c)
   ergosterol ester + H2O → ergosterol + fatty acid  (cytosol)
   Genes: XP_002554975.1

364. sterol estarase (3.1.1.13) (UF01517_c)
   fecosterol ester + H2O → fatty acid + fecosterol  (cytosol)
   Genes: XP_002554975.1

365. sterol estarase (3.1.1.13) (UF01518_c)
   H2O + lanosterol ester → fatty acid + lanosterol  (cytosol)
   Genes: XP_002554975.1

366. cholesterol ester acylhydrolase (3.1.1.13) (UF01519_c)
   cholesterol ester + H2O → fatty acid + cholesterol  (cytosol)
   Genes: XP_002554975.1

367. sterol estarase (3.1.1.13) (UF01520_c)
   H2O + zymosterol ester → fatty acid + zymosterol  (cytosol)
   Genes: XP_002554975.1

368. glyceraldehyde 3-phosphate phosphatase (3.1.3.-) (UF01605_r)
   D-glyceraldehyde 3-phosphate(2-) + H2O → D-glyceraldehyde + phosphate  (endoplasmic reticulum)

369. D-Glyceraldehyde:NAD+ oxidoreductase (1.2.1.3) (UF00491_r)
   D-glyceraldehyde + H2O + NAD(1-) → D-glycerate + 2 H+ + NADH(2-)  (endoplasmic reticulum)
   Genes: XP_002554007.1 or XP_002551665.1 or XP_002552921.1 or XP_002552753.1

370. ATP:(R)-glycerate 3-phosphotransferase (2.7.1.31) (UF01329_r)
   ATP(4-) + D-glycerate → 3-phosphonato-D-glycerate(3-) + ADP(3-) + H+  (endoplasmic reticulum)
   Genes: XP_002551853.1

371. 3-Phospho-D-glycerate:NAD+ 2-oxidoreductase (1.1.1.95) (UF00282_r)
   3-phosphonato-D-glycerate(3-) + NAD(1-) → 3-phosphonatooxypyruvate(3-) + H+ + NADH(2-)  (endoplasmic reticulum)
   Genes: XP_002551676.1

372. 3-Phosphoserine:2-oxoglutarate aminotransferase (2.6.1.52) (UF01227_r)
   3-phosphonatooxypyruvate(3-) + L-glutamate → 2-oxoglutarate + O-phosphonato-L-serine  (endoplasmic reticulum)
   Genes: XP_002555128.1 or XP_002553813.1

373. Glycine:2-oxoglutarate aminotransferase (2.6.1.4) (UF01219_r)
   L-glutamate + glyoxylate ⇌ 2-oxoglutarate + glycine zwitterion  (endoplasmic reticulum)

374. L-glutamate:NADP+ oxidoreductase (deaminating) (1.4.1.3|1.4.1.4|1.4.1.13)_0_1_1_0_0_0_1_1_0_0_0_1_1_0_0_0_1_1_0_0_0_1_1_0_0 (UF00736_r)
   2-oxoglutarate + H+ + NADPH(4-) + ammonium → L-glutamate + H2O + NADP(3-)  (endoplasmic reticulum)
   Genes: XP_002551651.1

375. L-Glutamate:ammonia ligase (ADP-forming) (6.3.1.2) (UF02356_r)
   ATP(4-) + L-glutamate + ammonium → ADP(3-) + L-glutamine zwitterion + H+ + phosphate  (endoplasmic reticulum)
   Genes: XP_002554541.1

376. ATP:3-phospho-D-glycerate 1-phosphotransferase (2.7.2.3) (UF01405_r)
   3-phosphonato-D-glyceroyl phosphate(4-) + ADP(3-) ⇌ 3-phosphonato-D-glycerate(3-) + ATP(4-)  (endoplasmic reticulum)
   Genes: XP_002556449.1

377. D-phosphoglycerate 2.3-phosphomutase (5.4.2.11|5.4.2.12)_0_0_1_1_0_0_0_1_1_0_0_0_1_1_0_0_0_1_1_0_0_0_1_1_0 (UF02225_r)
   3-phosphonato-D-glycerate(3-) ⇌ 2-phosphonato-D-glycerate(3-)  (endoplasmic reticulum)
   Genes: XP_002554495.1

378. 2-phospho-D-glycerate hydro-lyase (phosphoenolpyruvate-forming) (4.2.1.11)_0_0_1_1_0_0_0_1_1_0_0_0_1_1_0_0_0_1_1_0_0_0_1_1_0 (UF01968_r)
   2-phosphonato-D-glycerate(3-) ⇌ H2O + phosphonatoenolpyruvate  (endoplasmic reticulum)
   Genes: XP_002552158.1

379. dGTP:pyruvate 2-O-phosphotransferase (2.7.1.40)_0_0_1_1_0_0_0_1_1_0_0_0_1_1_0_0_0_1_1_0_0_0_1_1_0 (UF01342_r)
   phosphonatoenolpyruvate + dGDP(3-) + H+ → dGTP(4-) + pyruvate  (endoplasmic reticulum)
   Genes: XP_002552789.1

380. dGTP:uridine 5'-phosphotransferase (2.7.1.48) (UF01353_r)
   dGTP(4-) + uridine → dGDP(3-) + H+ + UMP(2-)  (endoplasmic reticulum)
   Genes: XP_002551717.1

381. ATP:dGDP phosphotransferase (2.7.4.6) (UF01453_r)
   ATP(4-) + dGDP(3-) ⇌ ADP(3-) + dGTP(4-)  (endoplasmic reticulum)
   Genes: XP_002551962.1

382. ATP:GDP phosphotransferase (2.7.4.6) (UF01448_r)
   ATP(4-) + GDP(3-) ⇌ ADP(3-) + GTP(4-)  (endoplasmic reticulum)
   Genes: XP_002551962.1

383. ATP:UDP phosphotransferase (2.7.4.6) (UF01450_r)
   ATP(4-) + UDP(3-) ⇌ ADP(3-) + UTP(4-)  (endoplasmic reticulum)
   Genes: XP_002551962.1

384. ATP:dTDP phosphotransferase (2.7.4.6) (UF01452_r)
   ATP(4-) + dTDP(3-) ⇌ ADP(3-) + dTTP(4-)  (endoplasmic reticulum)
   Genes: XP_002551962.1

385. ATP:dCDP phosphotransferase (2.7.4.6) (UF01455_r)
   ATP(4-) + dCDP(3-) ⇌ ADP(3-) + dCTP(4-)  (endoplasmic reticulum)
   Genes: XP_002551962.1

386. ATP:dADP phosphotransferase (2.7.4.6) (UF01456_r)
   ATP(4-) + dADP(3-) ⇌ ADP(3-) + dATP(4-)  (endoplasmic reticulum)
   Genes: XP_002551962.1

387. ATP:IDP phosphotransferase (2.7.4.6) (UF01457_r)
   ATP(4-) + IDP(3-) ⇌ ADP(3-) + ITP(4-)  (endoplasmic reticulum)
   Genes: XP_002551962.1

388. ATP:dTMP phosphotransferase (2.7.4.9|2.7.4.12) (UF01461_r)
   ATP(4-) + dTMP(2-) ⇌ ADP(3-) + dTDP(3-)  (endoplasmic reticulum)
   Genes: XP_002552347.1

389. ADP phosphohydrolase (3.6.1.5) (UF01839_r)
   ADP(3-) + H2O → AMP(2-) + H+ + phosphate  (endoplasmic reticulum)
   Genes: XP_002554762.1

390. ATP:AMP phosphotransferase (2.7.4.3) (UF01424_r)
   AMP(2-) + ATP(4-) → 2 ADP(3-)  (endoplasmic reticulum)
   Genes: XP_002553922.1 or XP_002555654.1

391. dTDP phosphohydrolase (3.6.1.5) (UF01838_r)
   dTDP(3-) + H2O → dTMP(2-) + H+ + phosphate  (endoplasmic reticulum)
   Genes: XP_002554762.1

392. ITP:cytidine 5'-phosphotransferase (2.7.1.48) (UF01352_r)
   cytidine + ITP(4-) → CMP(2-) + H+ + IDP(3-)  (endoplasmic reticulum)
   Genes: XP_002551717.1

393. cytidine-5'-monophosphate phosphohydrolase (3.1.3.5|3.1.3.91) (UF01643_r)
   CMP(2-) + H2O → cytidine + phosphate  (endoplasmic reticulum)
   Genes: XP_002553119.1

394. ATP:cytidine 5'-phosphotransferase (2.7.1.48) (UF01349_r)
   ATP(4-) + cytidine → CMP(2-) + ADP(3-) + H+  (endoplasmic reticulum)
   Genes: XP_002551717.1

395. GTP:cytidine 5'-phosphotransferase (2.7.1.48) (UF01350_r)
   cytidine + GTP(4-) → CMP(2-) + GDP(3-) + H+  (endoplasmic reticulum)
   Genes: XP_002551717.1

396. GTP:pyruvate 2-O-phosphotransferase (2.7.1.40)_0_0_1_1_0_0_0_1_1_0_0_0_1_1_0_0_0_1_1_0_0_0_1_1_0 (UF01343_r)
   GDP(3-) + H+ + phosphonatoenolpyruvate → GTP(4-) + pyruvate  (endoplasmic reticulum)
   Genes: XP_002552789.1

397. GTP:uridine 5'-phosphotransferase (2.7.1.48) (UF01361_r)
   GTP(4-) + uridine → GDP(3-) + H+ + UMP(2-)  (endoplasmic reticulum)
   Genes: XP_002551717.1

398. dUTP:uridine 5'-phosphotransferase (2.7.1.48) (UF01365_r)
   dUTP(4-) + uridine ⇌ dUDP(3-) + H+ + UMP(2-)  (endoplasmic reticulum)
   Genes: XP_002551717.1

399. (2.7.4.3) (UF01422_r)
   UMP(2-) + UTP(4-) → 2 UDP(3-)  (endoplasmic reticulum)
   Genes: XP_002553922.1 or XP_002555654.1

400. UDP phosphohydrolase (3.6.1.5|3.6.1.6) (UF01844_r)
   H2O + UDP(3-) → H+ + phosphate + UMP(2-)  (endoplasmic reticulum)
   Genes: XP_002554762.1

401. (2.7.1.40) 0 0 1 1 0 0 0 1 1 0 0 0 1 1 0 0 0 1 1 0 0 0 1 1 0 (UF01345_r)
   H+ + phosphonatoenolpyruvate + UDP(3-) → pyruvate + UTP(4-)  (endoplasmic reticulum)
   Genes: XP_002552789.1

402. pyruvate carboxy-lyase (acetaldehyde-forming) (4.1.1.1) (UF01871_r)
   H+ + pyruvate → acetaldehyde + CO2  (endoplasmic reticulum)
   Genes: XP_002553897.1 or XP_002551843.1

403. Acetaldehyde:NAD+ oxidoreductase (1.2.1.3|1.2.1.5) (UF00495_r)
   acetaldehyde + H2O + NAD(1-) → acetate + 2 H+ + NADH(2-)  (endoplasmic reticulum)
   Genes: XP_002554007.1 or XP_002551665.1 or XP_002552921.1 or XP_002552753.1

404. N-Acetylputrescine acetylhydrolase (3.5.1.62) (UF01777_r)
   N-acetylputrescinium(1+) + H2O ⇌ acetate + putrescine  (endoplasmic reticulum)

405. acetyl-CoA:putrescine N-acetyltransferase (2.3.1.57) (UF01040_r)
   acetyl-CoA(4-) + putrescine ⇌ N-acetylputrescinium(1+) + coenzyme A(4-) + H+  (endoplasmic reticulum)

406. alcohol dehydrogenase (1.1.1.-) (UF00005_r)
   4-hydroxybenzaldehyde + NADH(2-) + H+ → 4-hydroxybenzyl alcohol + NAD(1-)  (endoplasmic reticulum)

407. (1.2.3.-) (UF00543_r)
   4-hydroxybenzyl alcohol + dioxygen → 4-hydroxybenzaldehyde + hydrogen peroxide  (endoplasmic reticulum)

408. D-glyceraldehyde-3-phosphate:NAD+ oxidoreductase (phosphorylating) (1.2.1.12|1.2.1.59) (UF00470_r)
   D-glyceraldehyde 3-phosphate(2-) + NAD(1-) + phosphate → 3-phosphonato-D-glyceroyl phosphate(4-) + H+ + NADH(2-)  (endoplasmic reticulum)
   Genes: XP_002554007.1 or XP_002551665.1 or XP_002552921.1 or XP_002552753.1

409. glycine cleavage system (1.4.4.2|1.8.1.4|2.1.2.10) (UF00759_r)
   (6S)-5,6,7,8-tetrahydrofolate + glycine zwitterion + NAD(1-) ⇌ (6R)-5,10-methylenetetrahydrofolate(2-) + CO2 + NADH(2-) + ammonium  (endoplasmic reticulum)
   Genes: XP_002555830.1 or XP_002556316.1

410. 5.10-Methylenetetrahydrofolate:glycine hydroxymethyltransferase (2.1.2.1) (UF00849_r)
   L-serine zwitterion + (6S)-5,6,7,8-tetrahydrofolate ⇌ glycine zwitterion + H2O + (6R)-5,10-methylenetetrahydrofolate(2-)  (endoplasmic reticulum)
   Genes: XP_002555830.1 or XP_002556316.1

411. glycine:NAD+ oxidoreductase (deaminating) (1.4.1.10)_0_1_1_0_0_0_1_1_0_0_0_1_1_0_0_0_1_1_0_0_0_1_1_0_0 (UF00724_r)
   glycine zwitterion + H2O + NAD(1-) → glyoxylate + H+ + NADH(2-) + ammonium  (endoplasmic reticulum)

412. acetyl-CoA:glyoxylate C-acetyltransferase (thioester-hydrolysing. carboxymethyl-forming);L-Malate glyoxylate-lyase (CoA-acetylating) (2.3.3.9) (UF01073_r)
   acetyl-CoA(4-) + glyoxylate + H2O → coenzyme A(4-) + H+ + (S)-malate  (endoplasmic reticulum)
   Genes: XP_002553904.1

413. (S)-Malate:NADP+ oxidoreductase(oxaloacetate-decarboxylating) (1.1.1.40)_0_1_0_0_0_0_1_0_0_0_0_1_0_0_0_0_1_0_0_0_0_1_0_0_0 (UF00246_r)
   (S)-malate + NADP(3-) → CO2 + NADPH(4-) + pyruvate  (endoplasmic reticulum)
   Genes: XP_002553014.1

414. C3-sterol dehydrogenase (1.1.1.170) (UF00064_R)
   4alpha-formyl-4beta-methyl-5alpha-cholesta-8,24-dien-3beta-ol + NADPH(4-) + dioxygen → 4beta-methylzymosterol-4alpha-carboxylate + H2O + NADP(3-)  (endoplasmic reticulum)
   Genes: XP_002555932.1 or XP_002552965.1

415. sterol-4alpha-carboxylate 3-dehydrogenase (decarboxylating) (1.1.1.170) (UF00066_R)
   NADP(3-) + 4alpha-carboxy-5alpha-cholesta-8,24-dien-3beta-ol → CO2 + NADPH(4-) + zymosterone + H+  (endoplasmic reticulum)
   Genes: XP_002555932.1 or XP_002552965.1
   KEGG R12404

416. (1.14.13.70) (UF00403_R)
   2 H+ + lanosterol + 3 NADPH(4-) + 3 dioxygen → 4,4-dimethyl-5alpha-cholesta-8,14,24-trien-3beta-ol + formate + 4 H2O + 3 NADP(3-)  (endoplasmic reticulum)
   Genes: XP_002555262.1

417. ergosta-5,7,24(28)-trien-3beta-ol,NADPH:oxygen oxidoreductase (22,23-dehydrogenating) (1.14.19.41) (UF00447_r)
   5,7,24(28)-ergostatrienol + H+ + NADPH(4-) + dioxygen ⇌ ergosta-5,7,22,24(28)-tetraen-3beta-ol + 2 H2O + NADP(3-)  (endoplasmic reticulum)
   Genes: XP_002553053.1

418. Acetaldehyde:NADP+ oxidoreductase(1.2.1.4|1.2.1.5|1.2.1.-) (UF00503_r)
   acetaldehyde + H2O + NADP(3-) → acetate + 2 H+ + NADPH(4-)  (endoplasmic reticulum)
   Genes: XP_002554007.1 or XP_002551665.1 or XP_002552921.1 or XP_002552753.1

419. 4alpha-methylsterol monooxygenase (1.14.18.9|1.14.13.72) (UF00432_R)
   4alpha-formyl-5alpha-cholesta-8,24-dien-3beta-ol + NADPH(4-) + dioxygen + H+ → H2O + NADP(3-) + 4alpha-carboxy-5alpha-cholesta-8,24-dien-3beta-ol  (endoplasmic reticulum)
   Genes: XP_002553288.1

420. (1.3.1.93) (UF00609_R)
   (2E)-icosenoyl-CoA + H+ + NADPH(4-) → icosanoyl-CoA(4-) + NADP(3-)  (endoplasmic reticulum)
   Genes: XP_002554174.1

421. very-long-chain acyl-CoA:malonyl-CoA C-acyltransferase (decarboxylating) (2.3.1.199) (UF00966_R)
   icosanoyl-CoA(4-) + malonyl-CoA(5-) + H+ → 3-oxo-docosanoyl-CoA(4-) + CO2 + coenzyme A(4-)  (endoplasmic reticulum)
   Genes: XP_002554372.1
   KEGG R10825

422. (1.3.1.93) (UF00610_R)
   (2E)-docosenoyl-CoA + H+ + NADPH(4-) → behenoyl-CoA(4-) + NADP(3-)  (endoplasmic reticulum)
   Genes: XP_002554174.1

423. very-long-chain acyl-CoA:malonyl-CoA C-acyltransferase (decarboxylating) (2.3.1.199) (UF00968_R)
   behenoyl-CoA(4-) + malonyl-CoA(5-) + H+ → 3-oxo-tetracosanoyl-CoA + CO2 + coenzyme A(4-)  (endoplasmic reticulum)
   Genes: XP_002554372.1
   KEGG R10825

424. (1.3.1.93) (UF00611_R)
   H+ + (2E)-hexacosenoyl-CoA + NADPH(4-) → hexacosanoyl-CoA + NADP(3-)  (endoplasmic reticulum)
   Genes: XP_002554174.1

425. (1.3.1.93) (UF00612_R)
   H+ + NADPH(4-) + (2E)-tetracosenoyl-CoA → NADP(3-) + tetracosanoyl-CoA  (endoplasmic reticulum)
   Genes: XP_002554174.1

426. very-long-chain acyl-CoA:malonyl-CoA C-acyltransferase (decarboxylating) (2.3.1.199) (UF00967_R)
   malonyl-CoA(5-) + tetracosanoyl-CoA + H+ → 3-oxo-hexacosanoyl-CoA(4-) + CO2 + coenzyme A(4-)  (endoplasmic reticulum)
   Genes: XP_002554372.1
   KEGG R10825

427. 4-Hydroxyphenylacetaldehyde:NADP+ oxidoreductase (1.2.1.5) (UF00521_r)
   (4-hydroxyphenyl)acetate + 2 H+ + NADPH(4-) → (4-hydroxyphenyl)acetaldehyde + H2O + NADP(3-)  (endoplasmic reticulum)
   Genes: XP_002554007.1 or XP_002551665.1 or XP_002552921.1 or XP_002552753.1

428. 4-Hydroxyphenylacetaldehyde:NAD+ oxidoreductase (1.2.1.5|1.2.1.29|1.2.1.53) (UF00523_r)
   (4-hydroxyphenyl)acetaldehyde + H2O + NAD(1-) → (4-hydroxyphenyl)acetate + 2 H+ + NADH(2-)  (endoplasmic reticulum)
   Genes: XP_002554007.1 or XP_002551665.1 or XP_002552921.1 or XP_002552753.1

429. NADH:ferricytochrome-b5 oxidoreductase (1.6.2.2) (UF00793_r)
   2 ferricytochrome b5 + NADH(2-) ⇌ 2 ferrocytochrome b5 + H+ + NAD(1-)  (endoplasmic reticulum)
   Genes: XP_002555361.1 or XP_002554500.1

430. episterol,ferrocytochrome b5:oxygen oxidoreductase 5,6-dehydrogenating (1.14.19.20) (UF00445_r)
   9xi-episterol + 2 ferrocytochrome b5 + 2 H+ + dioxygen → 5,7,24(28)-ergostatrienol + 2 ferricytochrome b5 + 2 H2O  (endoplasmic reticulum)
   Genes: XP_002555821.1

431. Phenylacetaldehyde:NAD+ oxidoreductase (1.2.1.5|1.2.1.39) (UF00524_r)
   H2O + NAD(1-) + phenylacetaldehyde → 2 H+ + NADH(2-) + phenylacetate  (endoplasmic reticulum)
   Genes: XP_002554007.1 or XP_002551665.1 or XP_002552921.1 or XP_002552753.1

432. Dihydrolipoamide:NAD+ oxidoreductase (1.8.1.4)_0_0_0_0_1_0_0_0_0_1_0_0_0_0_1_0_0_0_0_1_0_0_0_0_1 (UF00810_r)
   (R)-dihydrolipoamide + NAD(1-) ⇌ H+ + (R)-lipoamide + NADH(2-)  (endoplasmic reticulum)
   Genes: XP_002551588.1

433. glycine:lipoylprotein oxidoreductase (decarboxylating and acceptor-aminomethylating) (1.4.4.2)_0_0_0_0_1_0_0_0_0_1_0_0_0_0_1_0_0_0_0_1_0_0_0_0_1 (UF00758_r)
   (R)-lipoamide + glycine zwitterion → S-aminomethyldihydrolipoamide + CO2  (endoplasmic reticulum)
   Genes: XP_002556000.1

434. S-aminomethyldihydrolipoylprotein:(6S)-tetrahydrofolate aminomethyltransferase (ammonia-forming) (2.1.2.10)_0_0_0_0_1_0_0_0_0_1_0_0_0_0_1_0_0_0_0_1_0_0_0_0_1 (UF00851_r)
   S-aminomethyldihydrolipoamide + (6S)-5,6,7,8-tetrahydrofolate + H+ → (R)-dihydrolipoamide + (6R)-5,10-methylenetetrahydrofolate(2-) + ammonium  (endoplasmic reticulum)
   Genes: XP_002555830.1 or XP_002556316.1

435. Aldehyde:NADP+ oxidoreductase (1.2.1.5) (UF00522_r)
   2 H+ + NADPH(4-) + phenylacetate → H2O + NADP(3-) + phenylacetaldehyde  (endoplasmic reticulum)
   Genes: XP_002554007.1 or XP_002551665.1 or XP_002552921.1 or XP_002552753.1

436. L-glutamate:NAD+ oxidoreductase (deaminating) (1.4.1.2|1.4.1.3)_0_0_0_1_1_0_0_0_1_1_0_0_0_1_1_0_0_0_1_1_0_0_0_1_1 (UF00730_r)
   L-glutamate + H2O + NAD(1-) → 2-oxoglutarate + H+ + NADH(2-) + ammonium  (endoplasmic reticulum)
   Genes: XP_002552099.1

437. L-methionine:2-oxo-acid aminotransferase_0_0_0_0_1_0_0_0_0_1_0_0_0_0_1_0_0_0_0_1_0_0_0_0_1 (UF01225_r)
   L-methionine zwitterion + 2-oxoglutarate → 4-methylthio-2-oxobutanoate + L-glutamate  (endoplasmic reticulum)
   Genes: XP_002555128.1 or XP_002553813.1

438. L-Methionine:glyoxylate aminotransferase (2.6.1.73)_0_0_0_0_1_0_0_0_0_1_0_0_0_0_1_0_0_0_0_1_0_0_0_0_1 (UF01240_r)
   glyoxylate + L-methionine zwitterion ⇌ 4-methylthio-2-oxobutanoate + glycine zwitterion  (endoplasmic reticulum)
   Genes: XP_002556334.1

439. (S)-malate:NAD+ oxidoreductase (decarboxylating) (1.1.1.38|1.1.1.39)_0_0_0_0_1_0_0_0_0_1_0_0_0_0_1_0_0_0_0_1_0_0_0_0_1 (UF00236_r)
   (S)-malate + NAD(1-) → CO2 + NADH(2-) + pyruvate  (endoplasmic reticulum)
   Genes: XP_002553014.1

440. NADPH:ferricytochrome oxidoreductase (1.6.2.4) (UF00794_r)
   ferricytochrome c + 2 NADPH(4-) → ferrocytochrome c + H+ + 2 NADP(3-)  (endoplasmic reticulum)
   Genes: XP_002555324.1

441. ferrocytochrome-c:hydrogen-peroxide oxidoreductase (1.11.1.5) (UF00311_r)
   2 ferrocytochrome c + hydrogen peroxide → 2 ferricytochrome c + 2 H2O  (endoplasmic reticulum)
   Genes: XP_002554431.1

442. UTP:uridine 5'-phosphotransferase (2.7.1.48) (UF01354_r)
   uridine + UTP(4-) → H+ + UDP(3-) + UMP(2-)  (endoplasmic reticulum)
   Genes: XP_002551717.1

443. UTP:cytidine 5'-phosphotransferase (2.7.1.48) (UF01359_r)
   cytidine + UTP(4-) → CMP(2-) + H+ + UDP(3-)  (endoplasmic reticulum)
   Genes: XP_002551717.1

444. UTP phosphohydrolase (3.6.1.5|3.6.1.39) (UF01843_r)
   H2O + UTP(4-) → H+ + phosphate + UDP(3-)  (endoplasmic reticulum)
   Genes: XP_002554762.1

445. UTP:L-glutamine amido-ligase (ADP-forming) (6.3.4.2) (UF02376_r)
   ATP(4-) + L-glutamine zwitterion + H2O + UTP(4-) → ADP(3-) + CTP(4-) + L-glutamate + 2 H+ + phosphate  (endoplasmic reticulum)
   Genes: XP_002553572.1

446. CTP:1.2-diacyl-sn-glycerol 3-phosphotransferase (2.7.1.174) (UF01314_r)
   1,2-diacyl-sn-glycerol + CTP(4-) → CDP(3-) + H+ + phosphatidate  (endoplasmic reticulum)
   Genes: XP_002555058.1 or XP_002554259.1

447. CDP phosphohydrolase (3.6.1.5) (UF01837_r)
   CDP(3-) + H2O → CMP(2-) + H+ + phosphate  (endoplasmic reticulum)
   Genes: XP_002554762.1

448. CTP:phosphatidate cytidyltransferase (2.7.7.41) (UF01478_r)
   CTP(4-) + H+ + phosphatidate → CDP-diacylglycerol(2-) + diphosphate(3-)  (endoplasmic reticulum)
   Genes: XP_002552611.1

449. CDP-diacylglycerol:myo-inositol 3-phosphatidyltransferase (2.7.8.11) (UF01485_r)
   CDP-diacylglycerol(2-) + myo-Inositol → CMP(2-) + H+ + 1-phosphatidyl-1D-myo-inositol(1-)  (endoplasmic reticulum)
   Genes: XP_002552026.1

450. ATP:1-phosphatidyl-1D-myo-inositol 3-phosphotransferase (2.7.1.137|2.7.1.154) (UF01295_r)
   ATP(4-) + 1-phosphatidyl-1D-myo-inositol(1-) → 1-phosphatidyl-1D-myo-inositol 3-phosphate(3-) + ADP(3-) + H+  (endoplasmic reticulum)
   Genes: XP_002555058.1 or XP_002554259.1

451. 1-Phosphatidyl-1D-myo-inositol 3-phosphate 3-phosphohydrolase (3.1.3.64|3.1.3.67) (UF01662_r)
   H2O + 1-phosphatidyl-1D-myo-inositol 3-phosphate(3-) → phosphate + 1-phosphatidyl-1D-myo-inositol(1-)  (endoplasmic reticulum)
   Genes: XP_002552023.1

452. ATP:1-Phosphatidyl-1D-myo-inositol 4-phosphotransferase (2.7.1.67) (UF01376_r)
   ATP(4-) + 1-phosphatidyl-1D-myo-inositol(1-) → 1-phosphatidyl-1D-myo-inositol 4-phosphate(3-) + ADP(3-) + H+  (endoplasmic reticulum)
   Genes: XP_002551544.1

453. phosphatidyl-myo-inositol-4-phosphate 4-phosphohydrolase (3.1.3.-) (UF01612_r)
   H2O + 1-phosphatidyl-1D-myo-inositol 4-phosphate(3-) → phosphate + 1-phosphatidyl-1D-myo-inositol(1-)  (endoplasmic reticulum)

454. 1-Phosphatidyl-D-myo-inositol inositolphosphohydrolase (3.1.4.3|3.1.4.11|4.6.1.13) (UF01705_r)
   H2O + 1-phosphatidyl-1D-myo-inositol(1-) → 1,2-diacyl-sn-glycerol + H+ + 1D-myo-inositol 1-phosphate  (endoplasmic reticulum)
   Genes: XP_002551933.1

455. 1D-myo-inositol 1-phosphate phosphohydrolase (3.1.3.25) (UF01631_r)
   1D-myo-inositol 1-phosphate + H2O → myo-Inositol + phosphate  (endoplasmic reticulum)
   Genes: XP_002555329.1 or XP_002555322.1

456. ATP:sulfate adenylyltransferase (2.7.7.4) (UF01476_r)
   sulfate + ATP(4-) + H+ ⇌ 5'-adenylyl sulfate(2-) + diphosphate(3-)  (endoplasmic reticulum)
   Genes: XP_002551874.1

457. APS:ATP adenylyltransferase (2.7.7.53) (UF01481_r)
   5'-adenylyl sulfate(2-) + ATP(4-) → P(1),P(4)-bis(5'-adenosyl) tetraphosphate(4-) + sulfate  (endoplasmic reticulum)
   Genes: XP_002556164.1

458. ADP:ATP adenylyltransferase (2.7.7.53) (UF01480_r)
   P(1),P(4)-bis(5'-adenosyl) tetraphosphate(4-) + phosphate → ADP(3-) + ATP(4-) + H+  (endoplasmic reticulum)
   Genes: XP_002556164.1

459. ATP:uridine 5'-phosphotransferase (2.7.1.48) (UF01360_r)
   ATP(4-) + uridine → ADP(3-) + H+ + UMP(2-)  (endoplasmic reticulum)
   Genes: XP_002551717.1

460. ATP:GMP phosphotransferase (2.7.4.8) (UF01459_r)
   ATP(4-) + GMP(2-) → ADP(3-) + GDP(3-)  (endoplasmic reticulum)
   Genes: XP_002555246.1

461. ATP:dGMP phosphotransferase (2.7.4.8|2.7.4.12) (UF01460_r)
   ATP(4-) + dGMP(2-) → ADP(3-) + dGDP(3-)  (endoplasmic reticulum)
   Genes: XP_002555246.1

462. GDP phosphohydrolase (3.6.1.5|3.6.1.6|3.6.1.42) (UF01845_r)
   dGDP(3-) + H2O → dGMP(2-) + H+ + phosphate  (endoplasmic reticulum)
   Genes: XP_002552369.1

463. acetyl-CoA:carbon-dioxide ligase (ADP-forming) (6.4.1.2) (UF02388_r)
   acetyl-CoA(4-) + ATP(4-) + hydrogencarbonate → ADP(3-) + H+ + malonyl-CoA(5-) + phosphate  (endoplasmic reticulum)
   Genes: XP_002551722.1

464. acyl-[acyl-carrier-protein]:malonyl-[acyl-carrier-protein] C-acyltransferase (decarboxylating) (2.3.1.41) (UF01026_R), EC 2.3.1.85, 2.3.1.86, 2.3.1.179, 2.3.1.-
   malonyl-CoA(5-) + stearoyl-CoA(4-) + H+ → 3-oxo-icosanoyl-CoA(4-) + CO2 + coenzyme A(4-)  (endoplasmic reticulum)
   Genes: XP_002551645.1
   KEGG R02768

465. ATP:dAMP phosphotransferase (2.7.4.3|2.7.4.11)_0_0_0_0_1_0_0_0_0_1_1_1_1_1_1_0_0_0_0 (UF01426_r)
   ATP(4-) + dAMP(2-) → ADP(3-) + dADP(3-)  (endoplasmic reticulum)
   Genes: XP_002553922.1 or XP_002555654.1

466. dATP:pyruvate 2-O-phosphotransferase (2.7.1.40)_0_0_1_1_0_0_0_1_1_0_0_0_1_1_0_0_0_1_1_0_0_0_1_1_0 (UF01340_r)
   phosphonatoenolpyruvate + dADP(3-) + H+ → dATP(4-) + pyruvate  (endoplasmic reticulum)
   Genes: XP_002552789.1

467. (3.6.1.5) (UF01339_r)
   dATP(4-) + 2 H2O → dAMP(2-) + 2 H+ + 2 diphosphate(3-)  (endoplasmic reticulum)
   Genes: XP_002554762.1

468. adenylate kinase (2.7.4.3)_1_1_1_1_1_1_1_1_1_1_1_1_1_1_0_1_1_1_1_1_1_1_1_1_0 (UF01425_r)
   dAMP(2-) + dATP(4-) → 2 dADP(3-)  (endoplasmic reticulum)
   Genes: XP_002553922.1 or XP_002555654.1

469. dATP:cytidine 5'-phosphotransferase (2.7.1.48) (UF01351_r)
   cytidine + dATP(4-) → CMP(2-) + dADP(3-) + H+  (endoplasmic reticulum)
   Genes: XP_002551717.1

470. dATP:uridine 5'-phosphotransferase (2.7.1.48) (UF01358_r)
   dATP(4-) + uridine → dADP(3-) + H+ + UMP(2-)  (endoplasmic reticulum)
   Genes: XP_002551717.1

471. CDP phosphohydrolase (3.6.1.5) (UF01841_r)
   CTP(4-) + H2O → CDP(3-) + H+ + phosphate  (endoplasmic reticulum)
   Genes: XP_002554762.1

472. (3.6.1.5|3.6.5.1|3.6.5.2|3.6.5.3|3.6.5.4|3.6.5.5|3.6.5.6) (UF01848_r)
   GTP(4-) + H2O → GDP(3-) + H+ + phosphate  (endoplasmic reticulum)
   Genes: XP_002554692.1

473. Apyrase(3.6.1.5) (UF01856_r)
   GTP(4-) + 2 H2O → GMP(2-) + 2 H+ + 2 phosphate  (endoplasmic reticulum)
   Genes: XP_002554762.1

474. dCTP:cytidine 5'-phosphotransferase (2.7.1.48) (UF01355_r)
   cytidine + dCTP(4-) → CMP(2-) + dCDP(3-) + H+  (endoplasmic reticulum)
   Genes: XP_002551717.1

475. dUTP:cytidine 5'-phosphotransferase (2.7.1.48) (UF01362_r)
   cytidine + dUTP(4-) → CMP(2-) + dUDP(3-) + H+  (endoplasmic reticulum)
   Genes: XP_002551717.1

476. dGTP:cytidine 5'-phosphotransferase (2.7.1.48) (UF01363_r)
   cytidine + dGTP(4-) → CMP(2-) + dGDP(3-) + H+  (endoplasmic reticulum)
   Genes: XP_002551717.1

477. dTTP:cytidine 5'-phosphotransferase (2.7.1.48) (UF01364_r)
   cytidine + dTTP(4-) → CMP(2-) + dTDP(3-) + H+  (endoplasmic reticulum)
   Genes: XP_002551717.1

478. Cytidine aminohydrolase (3.5.4.5) (UF01805_r)
   cytidine + H2O + H+ → ammonium + uridine  (endoplasmic reticulum)
   Genes: XP_002554578.1

479. dCTP:uridine 5'-phosphotransferase (2.7.1.48) (UF01348_r)
   dCTP(4-) + uridine → dCDP(3-) + H+ + UMP(2-)  (endoplasmic reticulum)
   Genes: XP_002551717.1

480. dTTP:uridine 5'-phosphotransferase (2.7.1.48) (UF01356_r)
   dTTP(4-) + uridine → dTDP(3-) + H+ + UMP(2-)  (endoplasmic reticulum)
   Genes: XP_002551717.1

481. ITP:uridine 5'-phosphotransferase (2.7.1.48) (UF01357_r)
   ITP(4-) + uridine → H+ + IDP(3-) + UMP(2-)  (endoplasmic reticulum)
   Genes: XP_002551717.1

482. ITP phosphohydrolase (3.6.1.5) (UF01840_r)
   H2O + ITP(4-) → H+ + IDP(3-) + phosphate  (endoplasmic reticulum)
   Genes: XP_002554762.1

483. dTTP nucleotidohydrolase (3.6.1.5) (UF01842_r)
   dTTP(4-) + H2O → dTDP(3-) + H+ + phosphate  (endoplasmic reticulum)
   Genes: XP_002554762.1

484. (1.4.1.13|1.4.7.1|3.5.1.2|3.5.1.38|4.3.3.6|6.3.4.2|6.3.5.2|6.3.5.4|6.3.5.5) (UF00725_r)
   L-glutamine zwitterion + H2O → L-glutamate + ammonium  (endoplasmic reticulum)
   Genes: XP_002555363.1

485. O-phospho-L-serine phosphohydrolase (3.1.3.3) (UF01633_r)
   H2O + O-phosphonato-L-serine → phosphate + L-serine zwitterion  (endoplasmic reticulum)
   Genes: XP_002551847.1

486. L-serine ammonia-lyase (4.3.1.17|4.3.1.19) (UF02130_r)
   L-serine zwitterion → ammonium + pyruvate  (endoplasmic reticulum)
   Genes: XP_002551999.1

487. (S)-3-hydroxy-3-methylglutaryl-CoA acetoacetate-lyase (acetyl-CoA-forming) (4.1.3.4) (UF01955_c)
   (S)-3-hydroxy-3-methylglutaryl-CoA → acetoacetate + acetyl-CoA(4-)  (cytosol)
   Genes: XP_002552203.1

488. carbonate hydro-lyase (carbon-dioxide-forming) (4.2.1.1) (UF01964_r)
   CO2 + H2O ⇌ hydrogencarbonate + H+  (endoplasmic reticulum)
   Genes: XP_002555473.1

489. L-serine ammonia-lyase (4.3.1.17|4.3.1.19) (UF02130_c)
   L-serine zwitterion → ammonium + pyruvate  (cytosol)
   Genes: XP_002551999.1

490. L-threonine ammonia-lyase (4.3.1.17|4.3.1.19) (UF02131_c)
   L-threonine zwitterion → 2-oxobutanoate + ammonium  (cytosol)
   Genes: XP_002551999.1

491. (5.3.3.5) (UF02177_r)
   fecosterol → 9xi-episterol  (endoplasmic reticulum)

492. D-phosphoglycerate 2.3-phosphomutase (5.4.2.11|5.4.2.12) (UF02225_m)
   3-phosphonato-D-glycerate(3-) ⇌ 2-phosphonato-D-glycerate(3-)  (mitochondrion)
   Genes: XP_002554495.1

493. enoyl-[acyl-carrier-protein] reductase (NADPH) (1.3.1.10|1.3.1.39|1.3.1.104)_1_0_1_1_1_1_0_1_1_1_1_0_1_1_1_1_0_1_1_1_1_0_1_1_1 (UF00569_C)
   (2E)-dodecenoyl-[acp] + NADPH(4-) → H+ + NADP(3-) + dodecanoyl-[acp]  (cytosol)
   Genes: XP_002554975.1
   KEGG R01404

494. acyl-CoA oxidase (1.3.3.6) (UF00626_X)
   (8E)-pentadecenoyl-CoA + dioxygen → (2E,8E)-pentadecadienoyl-CoA + hydrogen peroxide + 2 H+  (peroxisome)
   Genes: XP_002555125.1
   KEGG R00388

495. acyl-CoA oxidase (1.3.3.6) (UF00627_X)
   (8Z)-pentadecenoyl-CoA + dioxygen → (2E,8Z)-pentadecadienoyl-CoA + hydrogen peroxide  (peroxisome)
   Genes: XP_002555125.1
   KEGG R00388

496. acyl-CoA oxidase (1.3.3.6) (UF00629_X)
   (7Z)-dodecenoyl-CoA + dioxygen + 2 H+ → (2E,7Z)-dodecadienoyl-CoA + hydrogen peroxide  (peroxisome)
   Genes: XP_002555125.1
   KEGG R00388

497. acyl-CoA oxidase (1.3.3.6) (UF00630_X)
   (5Z)-decenoyl-CoA + dioxygen → (2E,5Z)-decadienoyl-CoA + hydrogen peroxide + 2 H+  (peroxisome)
   Genes: XP_002555125.1
   KEGG R00388

498. acyl-CoA oxidase (1.3.3.6) (UF00634_X)
   (4E)-undecenoyl-CoA + dioxygen → (2E,4E)-undecadienoyl-CoA + hydrogen peroxide  (peroxisome)
   Genes: XP_002555125.1
   KEGG R00388

499. acyl-CoA oxidase (1.3.3.6) (UF00635_X)
   (4Z)-undecenoyl-CoA + dioxygen → (2E,4Z)-undecadienoyl-CoA + hydrogen peroxide  (peroxisome)
   Genes: XP_002555125.1
   KEGG R00388

500. acyl-CoA oxidase (1.3.3.6) (UF00637_X)
   (6E)-tridecenoyl-CoA + dioxygen → (2E,6E)-tridecadienoyl-CoA + hydrogen peroxide + 2 H+  (peroxisome)
   Genes: XP_002555125.1
   KEGG R00388

501. acyl-CoA oxidase (1.3.3.6) (UF00638_X)
   (6Z)-tridecenoyl-CoA + dioxygen → (2E,6Z)-tridecadienoyl-CoA + hydrogen peroxide + 2 H+  (peroxisome)
   Genes: XP_002555125.1
   KEGG R00388

502. acyl-CoA oxidase (1.3.3.6) (UF00649_X)
   pentanoyl-CoA(4-) + dioxygen → (2E)-pentenoyl-CoA + hydrogen peroxide  (peroxisome)
   Genes: XP_002555125.1
   KEGG R00388

503. acyl-CoA oxidase (1.3.3.6) (UF00650_X)
   heptanoyl-CoA + dioxygen → (2E)-heptenoyl-CoA + hydrogen peroxide + 2 H+  (peroxisome)
   Genes: XP_002555125.1
   KEGG R00388

504. acyl-CoA oxidase (1.3.3.6) (UF00651_X)
   nonanoyl-CoA + dioxygen → (2E)-nonenoyl-CoA + hydrogen peroxide  (peroxisome)
   Genes: XP_002555125.1
   KEGG R00388

505. acyl-CoA oxidase (1.3.3.6) (UF00652_X)
   undecanoyl-CoA + dioxygen + 2 H+ → (2E)-undecenoyl-CoA + hydrogen peroxide  (peroxisome)
   Genes: XP_002555125.1
   KEGG R00388

506. acyl-CoA oxidase (1.3.3.6) (UF00653_X)
   tridecanoyl-CoA + dioxygen → (2E)-tridecenoyl-CoA + hydrogen peroxide + 2 H+  (peroxisome)
   Genes: XP_002555125.1
   KEGG R00388

507. acyl-CoA oxidase (1.3.3.6) (UF00654_X)
   pentadecanoyl-CoA + dioxygen → (2E)-pentadecenoyl-CoA + hydrogen peroxide  (peroxisome)
   Genes: XP_002555125.1
   KEGG R00388

508. D-alanine:oxygen oxidoreductase (deaminating) (1.4.3.3|1.4.3.19) (UF00750_X)
   D-alanine zwitterion + H2O + dioxygen → hydrogen peroxide + ammonium + pyruvate  (peroxisome)
   Genes: XP_002556432.1
   KEGG R05861

509. (2.4.2.8|2.4.2.22) (UF01137_C)
   9H-xanthine + 5-O-phosphonato-alpha-D-ribofuranosyl diphosphate(5-) → diphosphate(3-) + 5'-xanthylate(2-)  (cytosol)
   Genes: XP_002555160.1 or XP_002553475.1

510. dATP:D-glucosamine 6-phosphotransferase (2.7.1.1) (UF01267_C)
   D-glucosamine(1+) + dATP(4-) → dADP(3-) + alpha-D-glucosamine 6-phosphate + H+  (cytosol)
   Genes: XP_002554259.1 or XP_002555058.1
   KEGG R01965

511. ITP:D-glucosamine 6-phosphotransferase (2.7.1.1) (UF01268_C)
   D-glucosamine(1+) + ITP(4-) → alpha-D-glucosamine 6-phosphate + H+ + IDP(3-)  (cytosol)
   Genes: XP_002554259.1 or XP_002555058.1
   KEGG R01964

512. Alpha-glucosidase (UF01718_C), EC 3.2.1.20
   maltotriose + H2O → maltose + alpha-D-glucose  (cytosol)
   Genes: XP_002554215.1 or XP_002551811.1 or XP_002555874.1 or XP_002556110.1

513. (3.2.1.21) (UF01720_C)
   H2O + maltose → 2 alpha-D-glucose  (cytosol)
   Genes: XP_002555373.1

514. sucrose glucohydrolase (3.2.1.20|3.2.1.26|3.2.1.48|3.2.1.10) (UF01719_C)
   sucrose + H2O → D-fructose + alpha-D-glucose  (cytosol)
   Genes: XP_002554215.1 or XP_002551811.1 or XP_002555874.1 or XP_002556110.1
   KEGG R00801|R06087

515. dATP:D-fructose 6-phosphotransferase (2.7.1.1) (UF01270_C)
   dATP(4-) + D-fructose → dADP(3-) + beta-D-fructofuranose 6-phosphate(2-) + H+  (cytosol)
   Genes: XP_002554259.1 or XP_002555058.1
   KEGG R01140

516. Fructose-6-phosphate aldolase (4.1.2.13) (UF01927_C), EC 4.1.2.-
   beta-D-fructofuranose 6-phosphate(2-) ⇌ dihydroxyacetone + D-glyceraldehyde 3-phosphate(2-)  (cytosol)
   KEGG RXN0-313

517. glyceraldehyde 3-phosphate phosphatase (3.1.3.-) (UF01605_C)
   D-glyceraldehyde 3-phosphate(2-) + H2O → D-glyceraldehyde + phosphate  (cytosol)

518. ITP:D-fructose 6-phosphotransferase (2.7.1.1) (UF01271_C)
   D-fructose + ITP(4-) → beta-D-fructofuranose 6-phosphate(2-) + H+ + IDP(3-)  (cytosol)
   Genes: XP_002554259.1 or XP_002555058.1
   KEGG R00876

519. sucrose glucohydrolase (3.2.1.20|3.2.1.26|3.2.1.48|3.2.1.10) (UF01719_O)
   sucrose + H2O → D-fructose + alpha-D-glucose  (extracellular)
   Genes: XP_002554215.1 or XP_002551811.1 or XP_002555874.1 or XP_002556110.1
   KEGG R00801|R06087

520. cellobiose glucosidase (3.2.1.21) (UF01721_C)
   cellobiose + H2O → 2 alpha-D-glucose  (cytosol)
   Genes: XP_002555373.1

521. Acetamide amidohydrolase (3.5.1.4) (UF01768_C)
   acetamide + H2O → acetate + ammonium  (cytosol)
   Genes: XP_002552237.1 or XP_002552433.1
   KEGG R00321

522. ethanolamine N-methyltransferase (2.1.1.-)_0_1_1_1_1_0_1_1_1_1_0_1_1_1_1_0_1_1_1_1_0_1_1_1_1 (UF00816_C)
   N-methylethanolamine + S-adenosyl-L-methionine zwitterion ⇌ N,N-dimethylethanolamine + S-adenosyl-L-homocysteine zwitterion + 2 H+  (cytosol)

523. artificial 0 1 1 0 1 0 1 1 0 1 0 1 1 0 1 0 1 1 0 1 0 1 1 0 1 (UF02417_R)
   2.52112 cholesterol → cholesterol 1g  (endoplasmic reticulum)

524. fumarate reductase (quinol) -- actividade anaerobia (FRD_ANA_M)
   fumarate(2-) + ubiquinol-6 → succinate(2-) + ubiquinone-6  (mitochondrion)

525. medium-chain acyl-CoA dehydrogenase (1.3.8.8|1.3.8.7) (UF00687_M)
   (5Z)-dodecenoyl-CoA + FAD(3-) → (2E,5Z)-dodecadienoyl-CoA + FADH2(2-) + H+  (mitochondrion)
   KEGG R00392

526. Electron-transferring-flavoprotein:ubiquinone oxidoreductase (1.5.5.1) (UF00789_M)
   FADH2(2-) + ubiquinone-6 ⇌ FAD(3-) + H+ + ubiquinol-6  (mitochondrion)
   Genes: XP_002552776.1
   KEGG R04433

527. long-chain acyl-CoA dehydrogenase (1.3.8.8|1.3.8.7|1.3.8.9) (UF00693_M)
   (7Z)-tetradecenoyl-CoA + FAD(3-) → (2E,7Z)-tetradecadienoyl-CoA + FADH2(2-) + H+  (mitochondrion)
   KEGG R00392

528. long-chain acyl-CoA dehydrogenase (1.3.8.8|1.3.8.7|1.3.8.9)_0_1_1_1_1_0_1_1_1_1_0_1_1_1_1_0_1_1_1_1_0_1_1_1_1 (UF00716_M)
   stearoyl-CoA(4-) + FAD(3-) + H+ → (2E)-octadecenoyl-CoA + FADH2(2-)  (mitochondrion)
   KEGG R00392

529. acyl-CoA:2-acylglycerol O-acyltransferase (2.3.1.22) (UF00970_m)
   2-monoglyceride + acyl-CoA + 2 H+ → 1,2-diacyl-sn-glycerol + coenzyme A(4-)  (mitochondrion)
   Genes: XP_002553196.1

530. triacylglycerol lipase (3.1.1.3) (UF01527_m)
   1,2-diacyl-sn-glycerol + H2O → 2-monoglyceride + fatty acid  (mitochondrion)
   Genes: XP_002554975.1

531. ATP:1-phosphatidyl-1D-myo-inositol-4-phosphate 5-phosphotransferase (2.7.1.68) (UF01377_x)
   ATP(4-) + 1-phosphatidyl-1D-myo-inositol 4-phosphate(3-) → ADP(3-) + H+ + 1-phosphatidyl-1D-myo-inositol 4,5-bisphosphate(5-)  (peroxisome)
   Genes: XP_002554550.1

532. ADP phosphohydrolase (3.6.1.5) (UF01839_x)
   ADP(3-) + H2O → AMP(2-) + H+ + phosphate  (peroxisome)
   Genes: XP_002554762.1

533. Phosphatidyl-myo-inositol-4.5-bisphosphate 4-phosphohydrolase (3.1.3.36) (UF01634_x)
   H2O + 1-phosphatidyl-1D-myo-inositol 4,5-bisphosphate(5-) → phosphate + 1-phosphatidyl-1D-myo-inositol 4-phosphate(3-)  (peroxisome)
   Genes: XP_002553110.1

534. L-serine hydro-lyase (adding homocysteine  L-cystathionine-forming) (4.2.1.22) (UF02091_x)
   L-homocysteine zwitterion + L-serine zwitterion → L-cystathionine dizwitterion + H2O  (peroxisome)
   Genes: XP_002552713.1

535. L-cystathionine L-homocysteine-lyase (deaminating; pyruvate-forming) (UF02151_x)
   L-cystathionine dizwitterion + H2O → ammonium + L-homocysteine zwitterion + pyruvate  (peroxisome)
   Genes: XP_002553768.1